Cardiolipin Biosynthesis CL(a-13:0/i-13:0/i-24:0/18:2(9Z,11Z)) (SMP0045881, PW046787)

Organism: Homo sapiens
Category: Disease

Description
Cardiolipin (CL) is an important component of the inner mitochondrial membrane where it constitutes about 20% of the total lipid composition. It is essential for the optimal function of numerous enzymes that are involved in mitochondrial energy metabolism. (Wikipedia) Cardiolipin biosynthesis occurs mainly in the mitochondria, but there also exists an alternative synthesis route for CDP-diacylglycerol that takes place in the endoplasmic reticulum. This second route may supplement this pathway. All membrane-localized enzymes are coloured dark green in the image. First, dihydroxyacetone phosphate (or glycerone phosphate) from glycolysis is used by the cytosolic enzyme glycerol-3-phosphate dehydrogenase [NAD(+)] to synthesize sn-glycerol 3-phosphate. Second, the mitochondrial outer membrane enzyme glycerol-3-phosphate acyltransferase esterifies an acyl-group to the sn-1 position of sn-glycerol 3-phosphate to form 1-acyl-sn-glycerol 3-phosphate (lysophosphatidic acid or LPA). Third, the enzyme 1-acyl-sn-glycerol-3-phosphate acyltransferase converts LPA into phosphatidic acid (PA or 1,2-diacyl-sn-glycerol 3-phosphate) by esterifying an acyl-group to the sn-2 position of the glycerol backbone. PA is then transferred to the inner mitochondrial membrane to continue cardiolipin synthesis. Fourth, magnesium-dependent phosphatidate cytidylyltransferase catalyzes the conversion of PA into CDP-diacylglycerol. Fifth, CDP-diacylglycerol--glycerol-3-phosphate 3-phosphatidyltransferase synthesizes phosphatidylglycerophosphate (PGP). Sixth, phosphatidylglycerophosphatase and protein-tyrosine phosphatase dephosphorylates PGP to form phosphatidylglycerol (PG). Last, cardiolipin synthase catalyzes the synthesis of cardiolipin by transferring a phosphatidyl group from a second CDP-diacylglycerol to PG. It requires a divalent metal cation cofactor. Newly synthesized cardiolipins undergo remodeling, a process carried out by the enzyme tafazzin. A mutated tafazzin gene disrupts this post-synthetic remodeling and causes Barth syndrome (BTHS), an X-linked human disease (PMID: 16973164). BTHS patients seem to lack acyl specificity and consequently, many potential cardiolipin species can exist (PMID: 16226238).

Reactions
1. NADH + Dihydroxyacetone phosphate + Hydrogen Ion => NAD + Glycerol 3-phosphate; catalyst: Glycerol-3-phosphate dehydrogenase [NAD(+)], cytoplasmic (GPD1)
2. Anteisotridecanoyl-CoA + Glycerol 3-phosphate => Coenzyme A + LPA(a-13:0/0:0); catalyst: Glycerol-3-phosphate acyltransferase 1, mitochondrial (GPAM)
3. LPA(a-13:0/0:0) + Isotridecanoyl-CoA => Coenzyme A + PA(a-13:0/i-13:0); catalyst: 1-acyl-sn-glycerol-3-phosphate acyltransferase epsilon (AGPAT5)
4. Cytidine triphosphate + PA(a-13:0/i-13:0) => CDP-DG(a-13:0/i-13:0) + Pyrophosphate; catalyst: Phosphatidate cytidylyltransferase 2 (CDS2); EC 2.7.7.41
5. CDP-DG(a-13:0/i-13:0) + Glycerol 3-phosphate => Cytidine monophosphate + PGP(a-13:0/i-13:0); catalyst: CDP-diacylglycerol--glycerol-3-phosphate 3-phosphatidyltransferase, mitochondrial (PGS1); EC 2.7.8.5
6. PGP(a-13:0/i-13:0) + Water => PG(a-13:0/i-13:0) + Phosphate; catalyst: Phosphatidylglycerophosphatase and protein-tyrosine phosphatase 1 (PTPMT1)
7. CDP-DG(i-24:0/18:2(9Z,11Z)) + PG(a-13:0/i-13:0) => Cytidine monophosphate + CL(a-13:0/i-13:0/i-24:0/18:2(9Z,11Z)); catalyst: Cardiolipin synthase (CRLS1)

Linked pathways
Glycolysis via Dihydroxyacetone phosphate

Proteins
Phosphatidate cytidylyltransferase 2 (CDS2, O95674); Cardiolipin synthase (CRLS1, Q9UJA2); CDP-diacylglycerol--glycerol-3-phosphate 3-phosphatidyltransferase, mitochondrial (PGS1, Q32NB8); Glycerol-3-phosphate acyltransferase 1, mitochondrial (GPAM, Q9HCL2); Glycerol-3-phosphate dehydrogenase [NAD(+)], cytoplasmic (GPD1, P21695); Phosphatidylglycerophosphatase and protein-tyrosine phosphatase 1 (PTPMT1, Q8WUK0); 1-acyl-sn-glycerol-3-phosphate acyltransferase epsilon (AGPAT5, Q9NUQ2)

Metabolites
Anteisotridecanoyl-CoA; CDP-DG(a-13:0/i-13:0); CDP-DG(i-24:0/18:2(9Z,11Z)); CL(a-13:0/i-13:0/i-24:0/18:2(9Z,11Z)); Coenzyme A; Cytidine monophosphate; Cytidine triphosphate; Dihydroxyacetone phosphate; Glycerol 3-phosphate; Hydrogen Ion; Isotridecanoyl-CoA; LPA(a-13:0/0:0); NAD; NADH; PA(a-13:0/i-13:0); PG(a-13:0/i-13:0); PGP(a-13:0/i-13:0); Phosphate; Pyrophosphate; Water

References
PMID 16678169, PMID 21173190, PMID 22409430, PMID 18238778, PMID 16460752, PMID 24549054, PMID 7772607, PMID 14702039, PMID 17974005